Threonine and Lysine Metabolism in Gluconobacter oxydans 621H
Subsystem of EMBL GEMs Gluconobacter oxydans 621H, a genome-scale metabolic model of Gluconobacter oxydans 621H. It holds 13 reactions and 16 genes.
The model file names no subsystems; reactions are grouped by the subsystem or pathway that their identifiers have in BiGG, VMH, KEGG or MetaCyc, so a group may be only a fragment of its pathway.

- L-Aspartate + ATP <=> 4-Phospho-L-aspartate + ADP in the cytosol. Aspartate kinase (EC 2.7.2.4), encoded by WP_024717303.1.
- L-Aspartate 4-semialdehyde + Nicotinamide adenine dinucleotide phosphate + Phosphate <=> 4-Phospho-L-aspartate + H+ + Nicotinamide adenine dinucleotide phosphate - reduced in the cytosol. Aspartate-semialdehyde dehydrogenase (EC 1.2.1.11), encoded by WP_011252447.1.
- L-Allo-threonine + Nicotinamide adenine dinucleotide phosphate <=> L-2-Amino-3-oxobutanoate + H+ + Nicotinamide adenine dinucleotide phosphate - reduced in the cytosol. L-allo-threonine dehydrogenase (EC 1.1.1.381), encoded by WP_011252994.1.
- L-Homoserine + Nicotinamide adenine dinucleotide phosphate <=> L-Aspartate 4-semialdehyde + H+ + Nicotinamide adenine dinucleotide phosphate - reduced in the cytosol. Homoserine dehydrogenase (NADPH) (EC 1.1.1.3), encoded by WP_011253044.1.
- L-Aspartate 4-semialdehyde + Pyruvate => 2,3-Dihydrodipicolinate + H+ + 2 H2O in the cytosol. Dihydrodipicolinate synthase, encoded by WP_024717298.1.
- 2,3-Dihydrodipicolinate + H+ + Nicotinamide adenine dinucleotide phosphate - reduced => Nicotinamide adenine dinucleotide phosphate + 2,3,4,5-Tetrahydrodipicolinate in the cytosol. Dihydrodipicolinate reductase (NADPH) (EC 1.3.1.26), encoded by WP_011252434.1.
- H2O + Succinyl-CoA + 2,3,4,5-Tetrahydrodipicolinate => Coenzyme A + N-Succinyl-2-L-amino-6-oxoheptanedioate in the cytosol. Tetrahydrodipicolinate succinylase (EC 2.3.1.117), encoded by WP_011253351.1 or WP_011253710.1.
- 2-Oxoglutarate + N-Succinyl-LL-2,6-diaminoheptanedioate <=> L-Glutamate + N-Succinyl-2-L-amino-6-oxoheptanedioate in the cytosol. Succinyldiaminopimelate transaminase (EC 2.6.1.17), encoded by WP_011252664.1 or WP_080504744.1.
- ATP + L-Homoserine => ADP + H+ + O-Phospho-L-homoserine in the cytosol. Homoserine kinase (EC 2.7.1.39), encoded by WP_011251771.1.
- H2O + O-Phospho-L-homoserine => Phosphate + L-Threonine in the cytosol. Threonine synthase (EC 4.2.3.1), encoded by WP_011253387.1.
- H2O + N-Succinyl-LL-2,6-diaminoheptanedioate => LL-2,6-Diaminoheptanedioate + Succinate in the cytosol. Succinyl-diaminopimelate desuccinylase (EC 3.5.1.18), encoded by WP_024717015.1 or WP_041242742.1.
- LL-2,6-Diaminoheptanedioate <=> Meso-2,6-Diaminoheptanedioate in the cytosol. Diaminopimelate epimerase (EC 5.1.1.7), encoded by WP_011252989.1.
- Meso-2,6-Diaminoheptanedioate + H+ => CO2 + L-Lysine in the cytosol. Diaminopimelate decarboxylase (EC 4.1.1.20), encoded by WP_024716758.1.